De Novo Triacylglycerol Biosynthesis TG(a-21:0/i-22:0/18:0) (SMP0038684, PW039588)

Organism: Homo sapiens
Category: Metabolic

Description
A triglyceride (TG, triacylglycerol, TAG, or triacylglyceride) is an ester derived from glycerol and three fatty acids. Triglycerides are the main constituents of body fat in humans and other animals, as well as vegetable fat. They are also present in the blood to enable the bidirectional transference of adipose fat and blood glucose from the liver, and are a major component of human skin oils. (Wikipedia) De novo biosynthesis of triglycerides is also known as the phosphatidic acid pathway, and it is mainly associated with the liver and adipose tissue. All membrane-localized enzymes are coloured dark green in the image. First, dihydroxyacetone phosphate (or glycerone phosphate) from glycolysis is used by the cytosolic enzyme glycerol-3-phosphate dehydrogenase [NAD(+)] to synthesize sn-glycerol 3-phosphate. Second, the mitochondrial outer membrane enzyme glycerol-3-phosphate acyltransferase esterifies an acyl-group to the sn-1 position of sn-glycerol 3-phosphate to form 1-acyl-sn-glycerol 3-phosphate (lysophosphatidic acid or LPA). The next three steps are localized to the endoplasmic reticulum membrane. The enzyme 1-acyl-sn-glycerol-3-phosphate acyltransferase converts LPA into phosphatidic acid (1,2-diacyl-sn-glycerol 3-phosphate) by esterifying an acyl-group to the sn-2 position of the glycerol backbone. Next, magnesium-dependent phosphatidate phosphatase catalyzes the conversion of phosphatidic acid into diacylglycerol. Last, the enzyme diacylglycerol O-acyltransferase synthesizes triacylglycerol from diacylglycerol and a fatty acyl-CoA.

Steps
1. NADH + Dihydroxyacetone phosphate + Hydrogen Ion => NAD + Glycerol 3-phosphate; enzyme: Glycerol-3-phosphate dehydrogenase [NAD(+)], cytoplasmic (GPD1)
2. Anteisoheneicosanoyl-CoA + Glycerol 3-phosphate => Coenzyme A + LPA(a-21:0/0:0); enzyme: Glycerol-3-phosphate acyltransferase 1, mitochondrial (GPAM)
3. Isodocosanoyl-CoA + LPA(a-21:0/0:0) => Coenzyme A + PA(a-21:0/i-22:0); enzyme: 1-acyl-sn-glycerol-3-phosphate acyltransferase alpha (AGPAT1)
4. Water + PA(a-21:0/i-22:0) => DG(a-21:0/i-22:0/0:0) + Phosphate; enzyme: Phosphatidate phosphatase LPIN1 (LPIN1)
5. Stearoyl-CoA + DG(a-21:0/i-22:0/0:0) => Coenzyme A + TG(a-21:0/i-22:0/18:0); enzyme: Diacylglycerol O-acyltransferase 1 (DGAT1)

Linked pathways
Glycolysis via Dihydroxyacetone phosphate

Proteins
Glycerol-3-phosphate acyltransferase 1, mitochondrial (GPAM, Q9HCL2); Glycerol-3-phosphate dehydrogenase [NAD(+)], cytoplasmic (GPD1, P21695); 1-acyl-sn-glycerol-3-phosphate acyltransferase alpha (AGPAT1, Q99943); Diacylglycerol O-acyltransferase 1 (DGAT1, O75907); Phosphatidate phosphatase LPIN1 (LPIN1, Q14693)

Metabolites
Anteisoheneicosanoyl-CoA; Coenzyme A; DG(a-21:0/i-22:0/0:0); Dihydroxyacetone phosphate; Glycerol 3-phosphate; Hydrogen Ion; Isodocosanoyl-CoA; LPA(a-21:0/0:0); NAD; NADH; PA(a-21:0/i-22:0); Phosphate; Stearoyl-CoA; TG(a-21:0/i-22:0/18:0); Water

References
PMID 18238778, PMID 21873652, PMID 16214399, PMID 8944226, PMID 24549054, PMID 7772607, PMID 14702039, PMID 17974005